Carnobacterium_maltaromaticum_A41_bc85_testmultiplegenomes (TheMEMOLab/SalmonMicrobialGenomeAtlas_SMGA): NAD metabolism
Organism: Carnobacterium maltaromaticum
14 reactions and 21 genes.

reaction | equation | compartment | EC | gene rule | PMID
NAD Kinase | ATP + Nicotinamide adenine dinucleotide -> ADP + proton + Nicotinamide adenine dinucleotide phosphate | cytosol | 2.7.1.23 | Carnobacterium_maltaromaticum_A41_bc85__testmultiplegenomes.RAST.CDS.2751 | -
NAD kinase (dTTP) | dTTP + Nicotinamide adenine dinucleotide -> dTDP + proton + Nicotinamide adenine dinucleotide phosphate | cytosol | 2.7.1.23 | Carnobacterium_maltaromaticum_A41_bc85__testmultiplegenomes.RAST.CDS.2751 | -
nicotinamide-nucleotide adenylyltransferase | ATP + proton + NMN -> Nicotinamide adenine dinucleotide + Diphosphate | cytosol | 2.7.7.1, 2.7.7.18 | Carnobacterium_maltaromaticum_A41_bc85__testmultiplegenomes.RAST.CDS.1396 | -
NADH peroxidase | Hydrogen peroxide + proton + Nicotinamide adenine dinucleotide - reduced -> 2 Water + Nicotinamide adenine dinucleotide | cytosol | - | Carnobacterium_maltaromaticum_A41_bc85__testmultiplegenomes.RAST.CDS.74 or Carnobacterium_maltaromaticum_A41_bc85__testmultiplegenomes.RAST.CDS.3557 or Carnobacterium_maltaromaticum_A41_bc85__testmultiplegenomes.RAST.CDS.3558 | -
Purine-Nucleoside Phosphorylase | hydrogenphosphate + N-Ribosylnicotinamide <-> proton + Nicotinamide + alpha-D-Ribose 1-phosphate | cytosol | 2.4.2, 2.4.2.1 | (Carnobacterium_maltaromaticum_A41_bc85__testmultiplegenomes.RAST.CDS.1807 or Carnobacterium_maltaromaticum_A41_bc85__testmultiplegenomes.RAST.CDS.1893 or Carnobacterium_maltaromaticum_A41_bc85__testmultiplegenomes.RAST.CDS.3213) or (Carnobacterium_maltaromaticum_A41_bc85__testmultiplegenomes.RAST.CDS.1807 or Carnobacterium_maltaromaticum_A41_bc85__testmultiplegenomes.RAST.CDS.3213) | -
nicotinamidase | Water + Nicotinamide -> Nicotinate + Ammonium | cytosol | 3.5.1.19 | Carnobacterium_maltaromaticum_A41_bc85__testmultiplegenomes.RAST.CDS.1449 or Carnobacterium_maltaromaticum_A41_bc85__testmultiplegenomes.RAST.CDS.1448 | -
nicotinic acid mononucleotide pyrophosphorylase | ATP + Water + Nicotinate + 5-Phospho-alpha-D-ribose 1-diphosphate -> ADP + Nicotinate D-ribonucleotide + hydrogenphosphate + Diphosphate | cytosol | 6.3.4.21 | Carnobacterium_maltaromaticum_A41_bc85__testmultiplegenomes.RAST.CDS.3134 or Carnobacterium_maltaromaticum_A41_bc85__testmultiplegenomes.RAST.CDS.3135 or Carnobacterium_maltaromaticum_A41_bc85__testmultiplegenomes.RAST.CDS.3136 | -
Nicotinate-Nucleotide Adenylyltransferase | ATP + proton + Nicotinate D-ribonucleotide -> Deamino-NAD+ + Diphosphate | cytosol | 2.7.7.1, 2.7.7.18 | Carnobacterium_maltaromaticum_A41_bc85__testmultiplegenomes.RAST.CDS.1396 | -
NAD synthase (nh3) | ATP + Deamino-NAD+ + Ammonium -> AMP + proton + Nicotinamide adenine dinucleotide + Diphosphate | cytosol | 6.3.1.5, 6.3.5.1 | Carnobacterium_maltaromaticum_A41_bc85__testmultiplegenomes.RAST.CDS.3133 | -
Nicotinate-nucleotide dimethylbenzimidazole phosphoribosyltransferase | 5,6-Dimethylbenzimidazole + Nicotinate D-ribonucleotide -> N1-(5-Phospho-alpha-D-ribosyl)-5,6-dimethylbenzimidazole + proton + Nicotinate | cytosol | 2.4.2.21 | - | -
NAPRTase | proton + Nicotinate + 5-Phospho-alpha-D-ribose 1-diphosphate -> Nicotinate D-ribonucleotide + Diphosphate | cytosol | 2.4.2.11 | Carnobacterium_maltaromaticum_A41_bc85__testmultiplegenomes.RAST.CDS.3134 or Carnobacterium_maltaromaticum_A41_bc85__testmultiplegenomes.RAST.CDS.3136 or Carnobacterium_maltaromaticum_A41_bc85__testmultiplegenomes.RAST.CDS.3135 | -
Nicotinate D-Ribonucleotide Phosphohydrolase | Water + Nicotinate D-ribonucleotide -> Nicotinate D-ribonucleoside + hydrogenphosphate | cytosol | 3.1.3.-, 3.1.3.5 | Carnobacterium_maltaromaticum_A41_bc85__testmultiplegenomes.RAST.CDS.224 or Carnobacterium_maltaromaticum_A41_bc85__testmultiplegenomes.RAST.CDS.4125 or Carnobacterium_maltaromaticum_A41_bc85__testmultiplegenomes.RAST.CDS.4124 or Carnobacterium_maltaromaticum_A41_bc85__testmultiplegenomes.RAST.CDS.223 or Carnobacterium_maltaromaticum_A41_bc85__testmultiplegenomes.RAST.CDS.4123 | -
nucleotide phosphatase | proton + Nicotinate + alpha-D-Ribose 1-phosphate <-> Nicotinate D-ribonucleoside + hydrogenphosphate | cytosol | 2.4.2.1 | Carnobacterium_maltaromaticum_A41_bc85__testmultiplegenomes.RAST.CDS.3213 or Carnobacterium_maltaromaticum_A41_bc85__testmultiplegenomes.RAST.CDS.1893 or Carnobacterium_maltaromaticum_A41_bc85__testmultiplegenomes.RAST.CDS.1807 | -
Nicotinamide-D-Ribonucleotide Amidohydrolase | Water + NMN <-> Ammonium + Nicotinate D-ribonucleotide | cytosol | - | Carnobacterium_maltaromaticum_A41_bc85__testmultiplegenomes.RAST.CDS.2473 or Carnobacterium_maltaromaticum_A41_bc85__testmultiplegenomes.RAST.CDS.2472 | -